# Triacylglycerol metabolism TG(12:0/12:0/18:0) (PW007612)

Organism: Saccharomyces cerevisiae S288C
Source: YMDB

## Proteins
Diacylglycerol O-acyltransferase 1 (DGA1, YOR245C, Q08650); Probable 1-acyl-sn-glycerol-3-phosphate acyltransferase (SLC1, YDL052C, P33333); Glycerol-3-phosphate O-acyltransferase 1 (GPT1, YBL011W, P32784); Glycerol-3-phosphate O-acyltransferase 2 (GPT2, YKR067W, P36148); Lysophospholipid acyltransferase (ALE1, YOR175C, Q08548); CTP-dependent diacylglycerol kinase 1 (DGK1, YOR311C, Q12382); Sterol esterase TGL1 (TGL1, YKL140W, P34163); Lipase 2 (TGL2, YDR058C, P54857); Lipase 3 (TGL3, YMR313C, P40308); Lipase 5 (TGL5, YOR081C, Q12043); Lipase 4 (TGL4, YKR089C, P36165); Monoglyceride lipase (YJU3, YKL094W, P28321); Phosphatidic acid phosphohydrolase 1 (PAH1, YMR165C, P32567); Lysophosphatidic acid:oleoyl-CoA acyltransferase 1 (LOA1, YPR139C, Q06508)

## Metabolites
Coenzyme A; CDP; Palmitic acid; Glycerol 3-phosphate; Cytidine triphosphate; Glycerol; cerotic acid; hydron; water; phosphate; PA(16:0/16:1(9Z)); DG(12:0/18:0/0:0); LPA(12:0/0:0); MG(12:0/0:0/0:0); PA(12:0/18:0); TG(12:0/12:0/18:0)

## Reactions of these enzymes among the pathway's metabolites
1. DG(12:0/18:0/0:0) + Cytidine triphosphate => PA(12:0/18:0) + Hydrogen Ion + CDP; enzyme: CTP-dependent diacylglycerol kinase 1 (DGK1)
2. PA(12:0/18:0) + Water => DG(12:0/18:0/0:0) + Phosphate; enzyme: Phosphatidic acid phosphohydrolase 1 (PAH1)
3. DG(12:0/18:0/0:0) + water => hydron + Palmitic acid + MG(12:0/0:0/0:0); enzyme: Lipase 3 (TGL3)
4. MG(12:0/0:0/0:0) + water => Palmitic acid + hydron + Glycerol; enzyme: Monoglyceride lipase (YJU3)